Nucleotides in an organism or community that the file does not name
Subsystem of YK0001 (franciscozorrilla/melanie_screen_GEMs), a genome-scale metabolic model of an organism or community that the file does not name. It holds 3 reactions and 2 genes.
The model file names no subsystems; reactions are grouped by the subsystem or pathway that their identifiers have in BiGG, VMH, KEGG or MetaCyc, so a group may be only a fragment of its pathway.

- DAMP + DATP <=> 2 DADP in the cytosol. Adenylate kinase (d form), encoded by NZ_CP059048_1_2120.
- CMP + CTP <=> 2 CDP in the cytosol. Adenylate kinase, no gene assigned.
- ATP + H+ + Sulfate => Adenosine 5'-phosphosulfate + Diphosphate in the cytosol. Sulfate adenylyltransferase (EC 2.7.7.4), encoded by NZ_CP059048_1_307.